38323.36 (emmamglass/PATHGENN): Pyruvate metabolism
Organism: Bartonella henselae
8 reactions and 10 genes.
The model file names no subsystems; reactions are grouped by the subsystem or pathway that their identifiers have in BiGG, VMH, KEGG or MetaCyc, so a group may be only a fragment of its pathway.
The model names genes by KEGG entries, such as bhe:BH15410. These are probably homologs, not this organism's own genes.

1. ATP:acetate adenylyltransferase, EC 6.2.1.1
   ATP + Acetate → Acetyl adenylate + PPi  (cytosol)
   Genes: bhe:BH15410

2. Acetyl Adenylate:Coa Acetyltransferase, EC 6.2.1.1
   CoA + Acetyl adenylate ⇌ AMP + Acetyl-CoA + H+  (cytosol)
   Genes: bhe:BH15410

3. Glyoxalase Ii, EC 3.1.2.6
   (R)-S-Lactoylglutathione + H2O ⇌ GSH + D-Lactate + H+  (cytosol)
   Genes: bhe:BH16640 or haxi:HAALTHF_35130n or bhe:BH11740

4. (R)-Lactate:ferricytochrome-c 2-oxidoreductase, EC 1.1.2.4
   2 Cytochrome c3+ + D-Lactate ⇌ Pyruvate + 2 H+ + 2 Cytochrome c2+  (cytosol)
   Genes: rle:RL0959

5. NTP:pyruvate O2-phosphotransferase, EC 2.7.1.40
   NTP + Pyruvate ⇌ NDP + Phosphoenolpyruvate + H+  (cytosol)
   Genes: bhe:BH15120

6. Ppdk, EC 2.7.9.1
   ATP + Phosphate + Pyruvate → PPi + AMP + Phosphoenolpyruvate + 2 H+  (cytosol)
   Genes: bhe:BH04570

7. Malate Dehydrogenase (Oxaloacetate Decarboxylating) (Nadp+), EC 1.1.1.40
   L-Malate + NADP ⇌ NADPH + CO2 + Pyruvate  (cytosol)
   Genes: bhe:BH07470 or bhe:BH01010

8. L-Lactate Dehydrogenase (Ferricytochrome), EC 1.1.2.3
   L-Lactate + 2 Cytochrome c3+ ⇌ Pyruvate + 2 H+ + 2 Cytochrome c2+  (cytosol)
   Genes: bhe:BH02710